Propanoate metabolism in Streptococcus pneumoniae GA58981
Subsystem of AGORA2 Streptococcus pneumoniae GA58981, a genome-scale metabolic model of Streptococcus pneumoniae GA58981, version 2.01. It holds 3 reactions and 4 genes.

1. 2-Oxobutanoate formate lyase, EC 2.3.1.54
   2-Oxobutanoate + CoA -> Formate + Propanoyl-CoA  (cytosol)
   Genes: CN47_RS06115 or CN47_RS04900

2. Phosphate acetyltransferase, EC 2.3.1.8
   phosphate + Propanoyl-CoA -> CoA + Propanoyl phosphate  (cytosol)
   Genes: CN47_RS09290

3. Propionate kinase, EC 2.7.2.1
   ADP + Propanoyl phosphate <-> ATP + Propionate  (cytosol)
   Genes: CN47_RS13630

Genes: CN47_RS06115, CN47_RS04900, CN47_RS13630, CN47_RS09290